Fatty Acid Biosynthesis (SMP0449623)

Organism: Salmonella paratyphi B (strain ATCC BAA-1250 / SPB7)
Category: Metabolite Pathway / Metabolic
Propagated by homology from SMP0000919

Summary
The fatty acid biosynthesis starts from acetyl-CoA reacting either with a holo-[acp] through a 3-oxoacyl-[acp] synthase 3 resulting in an acetyl-[acp] or react with hydrogen carbonate through an ATP driven acetyl-CoA carboxylase resulting in a malonyl-CoA. Malonyl-CoA reacts with a holo-acp] through a malonyl-CoA-ACP transacylase resulting in a malonyl-[acp]. This compound can react with a KASI protein resulting in an acetyl-[acp]. A malonyl-[acp] can also react with an acetyl-[acp] through KASI and KASII or with acetyl-CoA through a beta-ketoacyl-ACP synthase to produce an acetoacetyl-[acp]. An acetoacetyl-[acp] is also known as a 3-oxoacyl-[acp]. A 3-oxoacyl-[acp] is reduced through a NDPH mediated 3-oxoacyl-[acp] reductase resulting in a (3R)-3-hydroxyacyl-[acp] (R3 hydroxydecanoyl-[acp]) which can either join the fatty acid metabolism, be dehydrated by an 3R-hydroxymyristoyl-[acp] dehydratase to produce a trans-2-enoyl-[acp] or be dehydrated by a hydroxydecanoyl-[acp] to produce a trans-delta2 decenoyl-[acp]. Trans-2-enoyl-[acp] is reduced by a NADH driven enoyl-[acp] reductase resulting in a 2,3,4-saturated fatty acyl-[acp]. This product then reacts with malonyl-[acp] through KASI and KASII resulting in a holo-acyl carrier protein and a 3- oxoacyl-[acp]. Trans-delta2 decenoyl-[acp] reacts with a 3-hydroxydecanoyl-[acp] dehydrase producing a cis-delta 3-decenoyl-ACP. This product then reacts with KASI to produce a 3-oxo-cis-delta5-dodecenoyl-[acp], which in turn is reduced by a NADPH driven 3-oxoacyl-[acp] resulting in a 3R-hydroxy cis delta5-dodecenoyl-acp. This product is dehydrated by a (3R)-hydroxymyristoyl-[acp] dehydratase resulting in a trans-delta 3- cis-delta 5-dodecenoyl-[acp] which in turn is reduced by a NADH driven enoyl-[acp] reductase resulting in a cis-delta5-dodecenoyl-acp which becomes a metabolite of fatty acid metabolism